progesterone biosynthesis in Nostoc punctiforme
Subsystem of Nostoc-punctiforme (paromita98/RECONSTRUCTION-OF-GENOME-SCALE-METABOLIC-MODEL), a genome-scale metabolic model of Nostoc punctiforme. It holds 18 reactions and 1 gene.

1. 3beta-Hydroxyandrost-5-en-17-one:NAD+ 3-oxidoreductase/delta5-delta-4 isomerase (rxn01337_c0), EC 5.3.3.1
   NAD + DHA <=> H+ + NADH + Androstenedione  (cytosol)
   Genes: NC_010628_1_8072991_8071549
   KEGG R01837; MetaNetX MNXR107198

2. 3beta-Hydroxyandrost-5-en-17-one:NADP+ 3-oxidoreductase (rxn01339_c0), EC 5.3.3.1
   NADP + DHA <=> H+ + NADPH + Androstenedione  (cytosol)
   Genes: NC_010628_1_8072991_8071549

3. Pregnenolone:NAD+ 3-oxidoreductase (rxn01586_c0), EC 5.3.3.1
   NAD + Pregnenolone <=> H+ + NADH + Progesterone  (cytosol)
   Genes: NC_010628_1_8072991_8071549
   KEGG R02216; MetaNetX MNXR107382

4. Pregnenolone:NADP+ 3-oxidoreductase (rxn01587_c0), EC 5.3.3.1
   NADP + Pregnenolone <=> H+ + NADPH + Progesterone  (cytosol)
   Genes: NC_010628_1_8072991_8071549

5. Testosterone delta5-delat4-isomerase (rxn01809_c0), EC 5.3.3.1
   H+ + NADH + Testosterone <=> NAD + Androstenediol  (cytosol)
   Genes: NC_010628_1_8072991_8071549
   KEGG R02499; MetaNetX MNXR107545

6. Testosterone delta5-delat4-isomerase (rxn01810_c0), EC 5.3.3.1
   H+ + NADPH + Testosterone <=> NADP + Androstenediol  (cytosol)
   Genes: NC_010628_1_8072991_8071549

7. 3-Oxo-delta5-steroid delta5-delat4-isomerase (rxn01914_c0), EC 5.3.3.1
   3-Oxo-delta5-steroid <=> 3-Oxo-delta4-steroid  (cytosol)
   Genes: NC_010628_1_8072991_8071549
   KEGG R02644; MetaNetX MNXR107639

8. Cortisol delta5-delat4-isomerase (rxn02038_c0), EC 5.3.3.1
   H+ + NADH + Cortisol <=> NAD + 11beta,17alpha,21-Trihydroxypregnenolone  (cytosol)
   Genes: NC_010628_1_8072991_8071549
   KEGG R02840; MetaNetX MNXR107768

9. Cortisol delta5-delat4-isomerase (rxn02040_c0), EC 5.3.3.1
   H+ + NADPH + Cortisol <=> NADP + 11beta,17alpha,21-Trihydroxypregnenolone  (cytosol)
   Genes: NC_010628_1_8072991_8071549

10. 17alpha-Hydroxypregnenolone:NAD+ 3-oxidoreductase (rxn02385_c0), EC 5.3.3.1
   NAD + 17alpha-Hydroxypregnenolone <=> H+ + NADH + 17alpha-Hydroxyprogesterone  (cytosol)
   Genes: NC_010628_1_8072991_8071549
   KEGG R03327; MetaNetX MNXR108096

11. 17alpha-Hydroxypregnenolone:NADP+ 3-oxidoreductase (rxn02386_c0), EC 5.3.3.1
   NADP + 17alpha-Hydroxypregnenolone <=> H+ + NADPH + 17alpha-Hydroxyprogesterone  (cytosol)
   Genes: NC_010628_1_8072991_8071549

12. 21-Hydroxypregnenolone:NAD+ 3-oxidoreductase (rxn02905_c0), EC 5.3.3.1
   NAD + 21-Hydroxypregnenolone <=> H+ + NADH + DOC  (cytosol)
   Genes: NC_010628_1_8072991_8071549
   KEGG R04163; MetaNetX MNXR108701

13. 21-Hydroxypregnenolone:NADP+ 3-oxidoreductase (rxn02906_c0), EC 5.3.3.1
   NADP + 21-Hydroxypregnenolone <=> H+ + NADPH + DOC  (cytosol)
   Genes: NC_010628_1_8072991_8071549

14. 16alpha-Hydroxyandrost-4-ene-3,17-dione delta5-delat4-isomerase (rxn03198_c0), EC 5.3.3.1
   H+ + NADH + 4-Androsten-16alpha-ol-3,17-dione <=> NAD + 16alpha-Hydroxydehydroepiandrosterone  (cytosol)
   Genes: NC_010628_1_8072991_8071549
   KEGG R04678; MetaNetX MNXR109040

15. 16alpha-Hydroxyandrost-4-ene-3,17-dione delta5-delat4-isomerase (rxn03199_c0), EC 5.3.3.1
   H+ + NADPH + 4-Androsten-16alpha-ol-3,17-dione <=> NADP + 16alpha-Hydroxydehydroepiandrosterone  (cytosol)
   Genes: NC_010628_1_8072991_8071549

16. 11-Deoxycortisol delta5-delat4-isomerase (rxn03317_c0), EC 5.3.3.1
   H+ + NADH + Cortodoxone <=> NAD + 17alpha,21-Dihydroxypregnenolone  (cytosol)
   Genes: NC_010628_1_8072991_8071549
   KEGG R04849; MetaNetX MNXR109163

17. 11-Deoxycortisol delta5-delat4-isomerase (rxn03319_c0), EC 5.3.3.1
   H+ + NADPH + Cortodoxone <=> NADP + 17alpha,21-Dihydroxypregnenolone  (cytosol)
   Genes: NC_010628_1_8072991_8071549

18. Delta5-3-ketosteroid isomerase (rxn07271_c0), EC 5.3.3.1
   Campesterol <=> Campest-4-en-3beta-ol  (cytosol)
   Genes: NC_010628_1_8072991_8071549
   MetaNetX MNXR111066